AGORA 1.03 Laribacter hongkongensis HLHK9: Heme synthesis
Organism: Laribacter hongkongensis HLHK9
10 reactions and 9 genes.

1. glutamate-1-semialdehyde aminotransferase (G1SAT), EC 5.4.3.8
   L-Glutamate 1-semialdehyde <-> 5-Amino-4-oxopentanoate  (cytosol)
   Genes: 557598.5.peg.19

2. Porphobilinogen Synthase (PPBNGS), EC 4.2.1.24
   2 5-Amino-4-oxopentanoate -> 2 H2O + H+ + Porphobilinogen  (cytosol)
   Genes: 557598.5.peg.2705

3. Hydroxymethylbilane Synthase (HMBS), EC 2.5.1.61, 4.3.1.8
   H2O + 4 Porphobilinogen -> Hydroxymethylbilane + 4 Ammonium  (cytosol)
   Genes: 557598.5.peg.2937

4. Uroporphyrinogen-Iii Synthase (UPP3S), EC 4.2.1.75
   Hydroxymethylbilane -> H2O + Uroporphyrinogen III  (cytosol)
   Genes: 557598.5.peg.71

5. Uroporphyrinogen Decarboxylase (Uroporphyrinogen Iii) (UPPDC1), EC 4.1.1.37
   4 H+ + Uroporphyrinogen III -> 4 CO2 + Coproporphyrinogen III  (cytosol)
   Genes: 557598.5.peg.2637

6. Coproporphyrinogen Oxidase (O2 Required) (CPPPGO), EC 1.3.3.3
   Coproporphyrinogen III + 2 H+ + O2 -> 2 CO2 + 2 H2O + Protoporphyrinogen IX  (cytosol)
   Genes: 557598.5.peg.698

7. protoporphyrin hydrolase (PPPH)
   3 O2 + 2 Protoporphyrinogen IX -> 6 H2O + 2 Protoporphyrin  (cytosol)
   Genes: 557598.5.peg.2235

8. Ferrochelatase, Cytosol (FCLTc)
   Fe2+ + Protoporphyrin -> 2 H+ + Protoheme  (cytosol)
   Genes: 557598.5.peg.2256

9. Heme O synthase (HEMEOS), EC 2.5.1.-
   Farnesyl diphosphate + H2O + Protoheme -> Heme O + Diphosphate  (cytosol)
   Genes: 557598.5.peg.177

10. uroporphyrinogen decarboxylase (uroporphyrinogen I) (UPPDC2b)
   UroporphyrinogenI + 4 H+ -> 4 CO2 + Coproporphyrinogen I  (cytosol)
   Genes: 557598.5.peg.2637

Genes: 557598.5.peg.698, 557598.5.peg.2256, 557598.5.peg.19, 557598.5.peg.177, 557598.5.peg.2937, 557598.5.peg.2705, 557598.5.peg.2235, 557598.5.peg.71, 557598.5.peg.2637